Organism: Homo sapiens

## Associated metabolites
TG(20:1(11Z)/18:3(9Z,12Z,15Z)/22:4(7Z,10Z,13Z,16Z)) (PMID 12235169); TG(20:1(11Z)/18:3(9Z,12Z,15Z)/22:5(4Z,7Z,10Z,13Z,16Z)) (PMID 12235169); TG(20:1(11Z)/18:3(9Z,12Z,15Z)/18:3(9Z,12Z,15Z)) (PMID 12235169); TG(20:1(11Z)/18:3(9Z,12Z,15Z)/18:4(6Z,9Z,12Z,15Z)) (PMID 12235169); TG(20:1(11Z)/18:3(9Z,12Z,15Z)/20:4(8Z,11Z,14Z,17Z)) (PMID 12235169); TG(20:1(11Z)/18:3(9Z,12Z,15Z)/20:5(5Z,8Z,11Z,14Z,17Z)) (PMID 12235169); TG(20:1(11Z)/18:3(9Z,12Z,15Z)/22:5(7Z,10Z,13Z,16Z,19Z)) (PMID 12235169); TG(20:1(11Z)/18:3(9Z,12Z,15Z)/22:6(4Z,7Z,10Z,13Z,16Z,19Z)) (PMID 12235169); TG(20:1(11Z)/18:3(9Z,12Z,15Z)/O-18:0) (PMID 12235169); TG(20:1(11Z)/18:4(6Z,9Z,12Z,15Z)/20:1(11Z)) (PMID 12235169); TG(20:1(11Z)/18:4(6Z,9Z,12Z,15Z)/20:3(5Z,8Z,11Z)) (PMID 12235169); TG(20:1(11Z)/18:4(6Z,9Z,12Z,15Z)/22:1(13Z)) (PMID 12235169); TG(20:1(11Z)/18:4(6Z,9Z,12Z,15Z)/24:1(15Z)) (PMID 12235169); TG(20:1(11Z)/18:4(6Z,9Z,12Z,15Z)/18:2(9Z,12Z)) (PMID 12235169); TG(20:1(11Z)/18:4(6Z,9Z,12Z,15Z)/18:3(6Z,9Z,12Z)) (PMID 12235169); TG(20:1(11Z)/18:4(6Z,9Z,12Z,15Z)/20:2n6) (PMID 12235169); TG(20:1(11Z)/18:4(6Z,9Z,12Z,15Z)/20:3n6) (PMID 12235169); TG(20:1(11Z)/18:4(6Z,9Z,12Z,15Z)/20:4(5Z,8Z,11Z,14Z)) (PMID 12235169); TG(20:1(11Z)/18:4(6Z,9Z,12Z,15Z)/22:2(13Z,16Z)) (PMID 12235169); TG(20:1(11Z)/18:4(6Z,9Z,12Z,15Z)/22:4(7Z,10Z,13Z,16Z)) (PMID 12235169); TG(20:1(11Z)/18:4(6Z,9Z,12Z,15Z)/22:5(4Z,7Z,10Z,13Z,16Z)) (PMID 12235169); TG(20:1(11Z)/18:4(6Z,9Z,12Z,15Z)/18:3(9Z,12Z,15Z)) (PMID 12235169); TG(20:1(11Z)/18:4(6Z,9Z,12Z,15Z)/18:4(6Z,9Z,12Z,15Z)) (PMID 12235169); TG(20:1(11Z)/18:4(6Z,9Z,12Z,15Z)/20:4(8Z,11Z,14Z,17Z)) (PMID 12235169); TG(20:1(11Z)/18:4(6Z,9Z,12Z,15Z)/20:5(5Z,8Z,11Z,14Z,17Z)) (PMID 12235169); TG(20:1(11Z)/18:4(6Z,9Z,12Z,15Z)/22:5(7Z,10Z,13Z,16Z,19Z)) (PMID 12235169); TG(20:1(11Z)/18:4(6Z,9Z,12Z,15Z)/22:6(4Z,7Z,10Z,13Z,16Z,19Z)) (PMID 12235169); TG(20:1(11Z)/18:4(6Z,9Z,12Z,15Z)/O-18:0) (PMID 12235169); TG(20:1(11Z)/20:4(8Z,11Z,14Z,17Z)/20:1(11Z)) (PMID 12235169); TG(20:1(11Z)/20:4(8Z,11Z,14Z,17Z)/20:3(5Z,8Z,11Z)) (PMID 12235169); TG(20:1(11Z)/20:4(8Z,11Z,14Z,17Z)/22:1(13Z)) (PMID 12235169); TG(20:1(11Z)/20:4(8Z,11Z,14Z,17Z)/24:1(15Z)) (PMID 12235169); TG(20:1(11Z)/20:4(8Z,11Z,14Z,17Z)/18:2(9Z,12Z)) (PMID 12235169); TG(20:1(11Z)/20:4(8Z,11Z,14Z,17Z)/18:3(6Z,9Z,12Z)) (PMID 12235169); TG(20:1(11Z)/20:4(8Z,11Z,14Z,17Z)/20:2n6) (PMID 12235169); TG(20:1(11Z)/20:4(8Z,11Z,14Z,17Z)/20:3n6) (PMID 12235169); TG(20:1(11Z)/20:4(8Z,11Z,14Z,17Z)/20:4(5Z,8Z,11Z,14Z)) (PMID 12235169); TG(20:1(11Z)/20:4(8Z,11Z,14Z,17Z)/22:2(13Z,16Z)) (PMID 12235169); TG(20:1(11Z)/20:4(8Z,11Z,14Z,17Z)/22:4(7Z,10Z,13Z,16Z)) (PMID 12235169); TG(20:1(11Z)/20:4(8Z,11Z,14Z,17Z)/22:5(4Z,7Z,10Z,13Z,16Z)) (PMID 12235169); TG(20:1(11Z)/20:4(8Z,11Z,14Z,17Z)/18:3(9Z,12Z,15Z)) (PMID 12235169); TG(20:1(11Z)/20:4(8Z,11Z,14Z,17Z)/18:4(6Z,9Z,12Z,15Z)) (PMID 12235169); TG(20:1(11Z)/20:4(8Z,11Z,14Z,17Z)/20:4(8Z,11Z,14Z,17Z)) (PMID 12235169); TG(20:1(11Z)/20:4(8Z,11Z,14Z,17Z)/20:5(5Z,8Z,11Z,14Z,17Z)) (PMID 12235169); TG(20:1(11Z)/20:4(8Z,11Z,14Z,17Z)/22:5(7Z,10Z,13Z,16Z,19Z)) (PMID 12235169); TG(20:1(11Z)/20:4(8Z,11Z,14Z,17Z)/22:6(4Z,7Z,10Z,13Z,16Z,19Z)) (PMID 12235169); TG(20:1(11Z)/20:4(8Z,11Z,14Z,17Z)/O-18:0) (PMID 12235169); TG(20:1(11Z)/20:5(5Z,8Z,11Z,14Z,17Z)/20:1(11Z)) (PMID 12235169); TG(20:1(11Z)/20:5(5Z,8Z,11Z,14Z,17Z)/20:3(5Z,8Z,11Z)) (PMID 12235169); TG(20:1(11Z)/20:5(5Z,8Z,11Z,14Z,17Z)/22:1(13Z)) (PMID 12235169); TG(20:1(11Z)/20:5(5Z,8Z,11Z,14Z,17Z)/24:1(15Z)) (PMID 12235169); TG(20:1(11Z)/20:5(5Z,8Z,11Z,14Z,17Z)/18:2(9Z,12Z)) (PMID 12235169); TG(20:1(11Z)/20:5(5Z,8Z,11Z,14Z,17Z)/18:3(6Z,9Z,12Z)) (PMID 12235169); TG(20:1(11Z)/20:5(5Z,8Z,11Z,14Z,17Z)/20:2n6) (PMID 12235169); TG(20:1(11Z)/20:5(5Z,8Z,11Z,14Z,17Z)/20:3n6) (PMID 12235169); TG(20:1(11Z)/20:5(5Z,8Z,11Z,14Z,17Z)/20:4(5Z,8Z,11Z,14Z)) (PMID 12235169); TG(20:1(11Z)/20:5(5Z,8Z,11Z,14Z,17Z)/22:2(13Z,16Z)) (PMID 12235169); TG(20:1(11Z)/20:5(5Z,8Z,11Z,14Z,17Z)/22:4(7Z,10Z,13Z,16Z)) (PMID 12235169); TG(20:1(11Z)/20:5(5Z,8Z,11Z,14Z,17Z)/22:5(4Z,7Z,10Z,13Z,16Z)) (PMID 12235169); TG(20:1(11Z)/20:5(5Z,8Z,11Z,14Z,17Z)/18:3(9Z,12Z,15Z)) (PMID 12235169); TG(20:1(11Z)/20:5(5Z,8Z,11Z,14Z,17Z)/18:4(6Z,9Z,12Z,15Z)) (PMID 12235169); TG(20:1(11Z)/20:5(5Z,8Z,11Z,14Z,17Z)/20:4(8Z,11Z,14Z,17Z)) (PMID 12235169); TG(20:1(11Z)/20:5(5Z,8Z,11Z,14Z,17Z)/20:5(5Z,8Z,11Z,14Z,17Z)) (PMID 12235169); TG(20:1(11Z)/20:5(5Z,8Z,11Z,14Z,17Z)/22:5(7Z,10Z,13Z,16Z,19Z)) (PMID 12235169); TG(20:1(11Z)/20:5(5Z,8Z,11Z,14Z,17Z)/22:6(4Z,7Z,10Z,13Z,16Z,19Z)) (PMID 12235169); TG(20:1(11Z)/20:5(5Z,8Z,11Z,14Z,17Z)/O-18:0) (PMID 12235169); TG(20:1(11Z)/22:5(7Z,10Z,13Z,16Z,19Z)/20:1(11Z)) (PMID 12235169); TG(20:1(11Z)/22:5(7Z,10Z,13Z,16Z,19Z)/20:3(5Z,8Z,11Z)) (PMID 12235169); TG(20:1(11Z)/22:5(7Z,10Z,13Z,16Z,19Z)/22:1(13Z)) (PMID 12235169); TG(20:1(11Z)/22:5(7Z,10Z,13Z,16Z,19Z)/24:1(15Z)) (PMID 12235169); TG(20:1(11Z)/22:5(7Z,10Z,13Z,16Z,19Z)/18:2(9Z,12Z)) (PMID 12235169); TG(20:1(11Z)/22:5(7Z,10Z,13Z,16Z,19Z)/18:3(6Z,9Z,12Z)) (PMID 12235169); TG(20:1(11Z)/22:5(7Z,10Z,13Z,16Z,19Z)/20:2n6) (PMID 12235169); TG(20:1(11Z)/22:5(7Z,10Z,13Z,16Z,19Z)/20:3n6) (PMID 12235169); TG(20:1(11Z)/22:5(7Z,10Z,13Z,16Z,19Z)/20:4(5Z,8Z,11Z,14Z)) (PMID 12235169); TG(20:1(11Z)/22:5(7Z,10Z,13Z,16Z,19Z)/22:2(13Z,16Z)) (PMID 12235169); TG(20:1(11Z)/22:5(7Z,10Z,13Z,16Z,19Z)/22:4(7Z,10Z,13Z,16Z)) (PMID 12235169); TG(20:1(11Z)/22:5(7Z,10Z,13Z,16Z,19Z)/22:5(4Z,7Z,10Z,13Z,16Z)) (PMID 12235169); TG(20:1(11Z)/22:5(7Z,10Z,13Z,16Z,19Z)/18:3(9Z,12Z,15Z)) (PMID 12235169); TG(20:1(11Z)/22:5(7Z,10Z,13Z,16Z,19Z)/18:4(6Z,9Z,12Z,15Z)) (PMID 12235169); TG(20:1(11Z)/22:5(7Z,10Z,13Z,16Z,19Z)/20:4(8Z,11Z,14Z,17Z)) (PMID 12235169); TG(20:1(11Z)/22:5(7Z,10Z,13Z,16Z,19Z)/20:5(5Z,8Z,11Z,14Z,17Z)) (PMID 12235169); TG(20:1(11Z)/22:5(7Z,10Z,13Z,16Z,19Z)/22:5(7Z,10Z,13Z,16Z,19Z)) (PMID 12235169); TG(20:1(11Z)/22:5(7Z,10Z,13Z,16Z,19Z)/22:6(4Z,7Z,10Z,13Z,16Z,19Z)) (PMID 12235169); TG(20:1(11Z)/22:5(7Z,10Z,13Z,16Z,19Z)/O-18:0) (PMID 12235169); TG(20:1(11Z)/22:6(4Z,7Z,10Z,13Z,16Z,19Z)/20:1(11Z)) (PMID 12235169); TG(20:1(11Z)/22:6(4Z,7Z,10Z,13Z,16Z,19Z)/20:3(5Z,8Z,11Z)) (PMID 12235169); TG(20:1(11Z)/22:6(4Z,7Z,10Z,13Z,16Z,19Z)/22:1(13Z)) (PMID 12235169); TG(20:1(11Z)/22:6(4Z,7Z,10Z,13Z,16Z,19Z)/24:1(15Z)) (PMID 12235169); TG(20:1(11Z)/22:6(4Z,7Z,10Z,13Z,16Z,19Z)/18:2(9Z,12Z)) (PMID 12235169); TG(20:1(11Z)/22:6(4Z,7Z,10Z,13Z,16Z,19Z)/18:3(6Z,9Z,12Z)) (PMID 12235169); TG(20:1(11Z)/22:6(4Z,7Z,10Z,13Z,16Z,19Z)/20:2n6) (PMID 12235169); TG(20:1(11Z)/22:6(4Z,7Z,10Z,13Z,16Z,19Z)/20:3n6) (PMID 12235169); TG(20:1(11Z)/22:6(4Z,7Z,10Z,13Z,16Z,19Z)/20:4(5Z,8Z,11Z,14Z)) (PMID 12235169); TG(20:1(11Z)/22:6(4Z,7Z,10Z,13Z,16Z,19Z)/22:2(13Z,16Z)) (PMID 12235169); TG(20:1(11Z)/22:6(4Z,7Z,10Z,13Z,16Z,19Z)/22:4(7Z,10Z,13Z,16Z)) (PMID 12235169); TG(20:1(11Z)/22:6(4Z,7Z,10Z,13Z,16Z,19Z)/22:5(4Z,7Z,10Z,13Z,16Z)) (PMID 12235169); TG(20:1(11Z)/22:6(4Z,7Z,10Z,13Z,16Z,19Z)/18:3(9Z,12Z,15Z)) (PMID 12235169); TG(20:1(11Z)/22:6(4Z,7Z,10Z,13Z,16Z,19Z)/18:4(6Z,9Z,12Z,15Z)) (PMID 12235169); TG(20:1(11Z)/22:6(4Z,7Z,10Z,13Z,16Z,19Z)/20:4(8Z,11Z,14Z,17Z)) (PMID 12235169); TG(20:1(11Z)/22:6(4Z,7Z,10Z,13Z,16Z,19Z)/20:5(5Z,8Z,11Z,14Z,17Z)) (PMID 12235169); TG(20:1(11Z)/22:6(4Z,7Z,10Z,13Z,16Z,19Z)/22:5(7Z,10Z,13Z,16Z,19Z)) (PMID 12235169); TG(20:1(11Z)/22:6(4Z,7Z,10Z,13Z,16Z,19Z)/22:6(4Z,7Z,10Z,13Z,16Z,19Z)) (PMID 12235169); TG(20:1(11Z)/22:6(4Z,7Z,10Z,13Z,16Z,19Z)/O-18:0) (PMID 12235169); TG(20:1(11Z)/O-18:0/20:1(11Z)) (PMID 12235169); TG(20:1(11Z)/O-18:0/20:3(5Z,8Z,11Z)) (PMID 12235169); TG(20:1(11Z)/O-18:0/22:1(13Z)) (PMID 12235169); TG(20:1(11Z)/O-18:0/24:1(15Z)) (PMID 12235169); TG(20:1(11Z)/O-18:0/18:2(9Z,12Z)) (PMID 12235169); TG(20:1(11Z)/O-18:0/18:3(6Z,9Z,12Z)) (PMID 12235169); TG(20:1(11Z)/O-18:0/20:2n6) (PMID 12235169); TG(20:1(11Z)/O-18:0/20:3n6) (PMID 12235169); TG(20:1(11Z)/O-18:0/20:4(5Z,8Z,11Z,14Z)) (PMID 12235169); TG(20:1(11Z)/O-18:0/22:2(13Z,16Z)) (PMID 12235169); TG(20:1(11Z)/O-18:0/22:4(7Z,10Z,13Z,16Z)) (PMID 12235169); TG(20:1(11Z)/O-18:0/22:5(4Z,7Z,10Z,13Z,16Z)) (PMID 12235169); TG(20:1(11Z)/O-18:0/18:3(9Z,12Z,15Z)) (PMID 12235169); TG(20:1(11Z)/O-18:0/18:4(6Z,9Z,12Z,15Z)) (PMID 12235169); TG(20:1(11Z)/O-18:0/20:4(8Z,11Z,14Z,17Z)) (PMID 12235169); TG(20:1(11Z)/O-18:0/20:5(5Z,8Z,11Z,14Z,17Z)) (PMID 12235169); TG(20:1(11Z)/O-18:0/22:5(7Z,10Z,13Z,16Z,19Z)) (PMID 12235169); TG(20:1(11Z)/O-18:0/22:6(4Z,7Z,10Z,13Z,16Z,19Z)) (PMID 12235169); TG(20:3(5Z,8Z,11Z)/14:0/20:3(5Z,8Z,11Z)) (PMID 12235169); TG(20:3(5Z,8Z,11Z)/14:0/22:1(13Z)) (PMID 12235169); TG(20:3(5Z,8Z,11Z)/14:0/24:1(15Z)) (PMID 12235169); TG(20:3(5Z,8Z,11Z)/14:0/18:2(9Z,12Z)) (PMID 12235169); TG(20:3(5Z,8Z,11Z)/14:0/18:3(6Z,9Z,12Z)) (PMID 12235169); TG(20:3(5Z,8Z,11Z)/14:0/20:2n6) (PMID 12235169); TG(20:3(5Z,8Z,11Z)/14:0/20:3n6) (PMID 12235169); TG(20:3(5Z,8Z,11Z)/14:0/20:4(5Z,8Z,11Z,14Z)) (PMID 12235169); TG(20:3(5Z,8Z,11Z)/14:0/22:2(13Z,16Z)) (PMID 12235169); TG(20:3(5Z,8Z,11Z)/14:0/22:4(7Z,10Z,13Z,16Z)) (PMID 12235169); TG(20:3(5Z,8Z,11Z)/14:0/22:5(4Z,7Z,10Z,13Z,16Z)) (PMID 12235169); TG(20:3(5Z,8Z,11Z)/14:0/18:3(9Z,12Z,15Z)) (PMID 12235169); TG(20:3(5Z,8Z,11Z)/14:0/18:4(6Z,9Z,12Z,15Z)) (PMID 12235169); TG(20:3(5Z,8Z,11Z)/14:0/20:4(8Z,11Z,14Z,17Z)) (PMID 12235169); TG(20:3(5Z,8Z,11Z)/14:0/20:5(5Z,8Z,11Z,14Z,17Z)) (PMID 12235169); TG(20:3(5Z,8Z,11Z)/14:0/22:5(7Z,10Z,13Z,16Z,19Z)) (PMID 12235169); TG(20:3(5Z,8Z,11Z)/14:0/22:6(4Z,7Z,10Z,13Z,16Z,19Z)) (PMID 12235169); TG(20:3(5Z,8Z,11Z)/14:0/O-18:0) (PMID 12235169); TG(20:3(5Z,8Z,11Z)/15:0/20:3(5Z,8Z,11Z)) (PMID 12235169); TG(20:3(5Z,8Z,11Z)/15:0/22:1(13Z)) (PMID 12235169); TG(20:3(5Z,8Z,11Z)/15:0/24:1(15Z)) (PMID 12235169); TG(20:3(5Z,8Z,11Z)/15:0/18:2(9Z,12Z)) (PMID 12235169); TG(20:3(5Z,8Z,11Z)/15:0/18:3(6Z,9Z,12Z)) (PMID 12235169); TG(20:3(5Z,8Z,11Z)/15:0/20:2n6) (PMID 12235169); TG(20:3(5Z,8Z,11Z)/15:0/20:3n6) (PMID 12235169); TG(20:3(5Z,8Z,11Z)/15:0/20:4(5Z,8Z,11Z,14Z)) (PMID 12235169); TG(20:3(5Z,8Z,11Z)/15:0/22:2(13Z,16Z)) (PMID 12235169); TG(20:3(5Z,8Z,11Z)/15:0/22:4(7Z,10Z,13Z,16Z)) (PMID 12235169); TG(20:3(5Z,8Z,11Z)/15:0/22:5(4Z,7Z,10Z,13Z,16Z)) (PMID 12235169); TG(20:3(5Z,8Z,11Z)/15:0/18:3(9Z,12Z,15Z)) (PMID 12235169); TG(20:3(5Z,8Z,11Z)/15:0/18:4(6Z,9Z,12Z,15Z)) (PMID 12235169); TG(20:3(5Z,8Z,11Z)/15:0/20:4(8Z,11Z,14Z,17Z)) (PMID 12235169); TG(20:3(5Z,8Z,11Z)/15:0/20:5(5Z,8Z,11Z,14Z,17Z)) (PMID 12235169); TG(20:3(5Z,8Z,11Z)/15:0/22:5(7Z,10Z,13Z,16Z,19Z)) (PMID 12235169); TG(20:3(5Z,8Z,11Z)/15:0/22:6(4Z,7Z,10Z,13Z,16Z,19Z)) (PMID 12235169); TG(20:3(5Z,8Z,11Z)/15:0/O-18:0) (PMID 12235169); TG(20:3(5Z,8Z,11Z)/16:0/20:3(5Z,8Z,11Z)) (PMID 12235169); TG(20:3(5Z,8Z,11Z)/16:0/22:1(13Z)) (PMID 12235169); TG(20:3(5Z,8Z,11Z)/16:0/24:1(15Z)) (PMID 12235169); TG(20:3(5Z,8Z,11Z)/16:0/18:2(9Z,12Z)) (PMID 12235169); TG(20:3(5Z,8Z,11Z)/16:0/18:3(6Z,9Z,12Z)) (PMID 12235169); TG(20:3(5Z,8Z,11Z)/16:0/20:2n6) (PMID 12235169); TG(20:3(5Z,8Z,11Z)/16:0/20:3n6) (PMID 12235169); TG(20:3(5Z,8Z,11Z)/16:0/20:4(5Z,8Z,11Z,14Z)) (PMID 12235169); TG(20:3(5Z,8Z,11Z)/16:0/22:2(13Z,16Z)) (PMID 12235169); TG(20:3(5Z,8Z,11Z)/16:0/22:4(7Z,10Z,13Z,16Z)) (PMID 12235169); TG(20:3(5Z,8Z,11Z)/16:0/22:5(4Z,7Z,10Z,13Z,16Z)) (PMID 12235169); TG(20:3(5Z,8Z,11Z)/16:0/18:3(9Z,12Z,15Z)) (PMID 12235169); TG(20:3(5Z,8Z,11Z)/16:0/18:4(6Z,9Z,12Z,15Z)) (PMID 12235169); TG(20:3(5Z,8Z,11Z)/16:0/20:4(8Z,11Z,14Z,17Z)) (PMID 12235169); TG(20:3(5Z,8Z,11Z)/16:0/20:5(5Z,8Z,11Z,14Z,17Z)) (PMID 12235169); TG(20:3(5Z,8Z,11Z)/16:0/22:5(7Z,10Z,13Z,16Z,19Z)) (PMID 12235169); TG(20:3(5Z,8Z,11Z)/16:0/22:6(4Z,7Z,10Z,13Z,16Z,19Z)) (PMID 12235169); TG(20:3(5Z,8Z,11Z)/16:0/O-18:0) (PMID 12235169); TG(20:3(5Z,8Z,11Z)/18:0/20:3(5Z,8Z,11Z)) (PMID 12235169); TG(20:3(5Z,8Z,11Z)/18:0/22:1(13Z)) (PMID 12235169); TG(20:3(5Z,8Z,11Z)/18:0/24:1(15Z)) (PMID 12235169); TG(20:3(5Z,8Z,11Z)/18:0/18:2(9Z,12Z)) (PMID 12235169); TG(20:3(5Z,8Z,11Z)/18:0/18:3(6Z,9Z,12Z)) (PMID 12235169); TG(20:3(5Z,8Z,11Z)/18:0/20:2n6) (PMID 12235169); TG(20:3(5Z,8Z,11Z)/18:0/20:3n6) (PMID 12235169); TG(20:3(5Z,8Z,11Z)/18:0/20:4(5Z,8Z,11Z,14Z)) (PMID 12235169); TG(20:3(5Z,8Z,11Z)/18:0/22:2(13Z,16Z)) (PMID 12235169); TG(20:3(5Z,8Z,11Z)/18:0/22:4(7Z,10Z,13Z,16Z)) (PMID 12235169); TG(20:3(5Z,8Z,11Z)/18:0/22:5(4Z,7Z,10Z,13Z,16Z)) (PMID 12235169); TG(20:3(5Z,8Z,11Z)/18:0/18:3(9Z,12Z,15Z)) (PMID 12235169); TG(20:3(5Z,8Z,11Z)/18:0/18:4(6Z,9Z,12Z,15Z)) (PMID 12235169); TG(20:3(5Z,8Z,11Z)/18:0/20:4(8Z,11Z,14Z,17Z)) (PMID 12235169); TG(20:3(5Z,8Z,11Z)/18:0/20:5(5Z,8Z,11Z,14Z,17Z)) (PMID 12235169); TG(20:3(5Z,8Z,11Z)/18:0/22:5(7Z,10Z,13Z,16Z,19Z)) (PMID 12235169); TG(20:3(5Z,8Z,11Z)/18:0/22:6(4Z,7Z,10Z,13Z,16Z,19Z)) (PMID 12235169); TG(20:3(5Z,8Z,11Z)/18:0/O-18:0) (PMID 12235169); TG(20:3(5Z,8Z,11Z)/20:0/20:3(5Z,8Z,11Z)) (PMID 12235169); TG(20:3(5Z,8Z,11Z)/20:0/22:1(13Z)) (PMID 12235169); TG(20:3(5Z,8Z,11Z)/20:0/24:1(15Z)) (PMID 12235169); TG(20:3(5Z,8Z,11Z)/20:0/18:2(9Z,12Z)) (PMID 12235169); TG(20:3(5Z,8Z,11Z)/20:0/18:3(6Z,9Z,12Z)) (PMID 12235169); TG(20:3(5Z,8Z,11Z)/20:0/20:2n6) (PMID 12235169); TG(20:3(5Z,8Z,11Z)/20:0/20:3n6) (PMID 12235169); TG(20:3(5Z,8Z,11Z)/20:0/20:4(5Z,8Z,11Z,14Z)) (PMID 12235169); TG(20:3(5Z,8Z,11Z)/20:0/22:2(13Z,16Z)) (PMID 12235169); TG(20:3(5Z,8Z,11Z)/20:0/22:4(7Z,10Z,13Z,16Z)) (PMID 12235169); TG(20:3(5Z,8Z,11Z)/20:0/22:5(4Z,7Z,10Z,13Z,16Z)) (PMID 12235169); TG(20:3(5Z,8Z,11Z)/20:0/18:3(9Z,12Z,15Z)) (PMID 12235169); TG(20:3(5Z,8Z,11Z)/20:0/18:4(6Z,9Z,12Z,15Z)) (PMID 12235169); TG(20:3(5Z,8Z,11Z)/20:0/20:4(8Z,11Z,14Z,17Z)) (PMID 12235169); TG(20:3(5Z,8Z,11Z)/20:0/20:5(5Z,8Z,11Z,14Z,17Z)) (PMID 12235169); TG(20:3(5Z,8Z,11Z)/20:0/22:5(7Z,10Z,13Z,16Z,19Z)) (PMID 12235169); TG(20:3(5Z,8Z,11Z)/20:0/22:6(4Z,7Z,10Z,13Z,16Z,19Z)) (PMID 12235169); TG(20:3(5Z,8Z,11Z)/20:0/O-18:0) (PMID 12235169); TG(20:3(5Z,8Z,11Z)/22:0/20:3(5Z,8Z,11Z)) (PMID 12235169); TG(20:3(5Z,8Z,11Z)/22:0/22:1(13Z)) (PMID 12235169); TG(20:3(5Z,8Z,11Z)/22:0/24:1(15Z)) (PMID 12235169); TG(20:3(5Z,8Z,11Z)/22:0/18:2(9Z,12Z)) (PMID 12235169); TG(20:3(5Z,8Z,11Z)/22:0/18:3(6Z,9Z,12Z)) (PMID 12235169); TG(20:3(5Z,8Z,11Z)/22:0/20:2n6) (PMID 12235169); TG(20:3(5Z,8Z,11Z)/22:0/20:3n6) (PMID 12235169); TG(20:3(5Z,8Z,11Z)/22:0/20:4(5Z,8Z,11Z,14Z)) (PMID 12235169); TG(20:3(5Z,8Z,11Z)/22:0/22:2(13Z,16Z)) (PMID 12235169); TG(20:3(5Z,8Z,11Z)/22:0/22:4(7Z,10Z,13Z,16Z)) (PMID 12235169); TG(20:3(5Z,8Z,11Z)/22:0/22:5(4Z,7Z,10Z,13Z,16Z)) (PMID 12235169); TG(20:3(5Z,8Z,11Z)/22:0/18:3(9Z,12Z,15Z)) (PMID 12235169); TG(20:3(5Z,8Z,11Z)/22:0/18:4(6Z,9Z,12Z,15Z)) (PMID 12235169); TG(20:3(5Z,8Z,11Z)/22:0/20:4(8Z,11Z,14Z,17Z)) (PMID 12235169); TG(20:3(5Z,8Z,11Z)/22:0/20:5(5Z,8Z,11Z,14Z,17Z)) (PMID 12235169); TG(20:3(5Z,8Z,11Z)/22:0/22:5(7Z,10Z,13Z,16Z,19Z)) (PMID 12235169); TG(20:3(5Z,8Z,11Z)/22:0/22:6(4Z,7Z,10Z,13Z,16Z,19Z)) (PMID 12235169); TG(20:3(5Z,8Z,11Z)/22:0/O-18:0) (PMID 12235169); TG(20:3(5Z,8Z,11Z)/24:0/20:3(5Z,8Z,11Z)) (PMID 12235169); TG(20:3(5Z,8Z,11Z)/24:0/22:1(13Z)) (PMID 12235169); TG(20:3(5Z,8Z,11Z)/24:0/24:1(15Z)) (PMID 12235169); TG(20:3(5Z,8Z,11Z)/24:0/18:2(9Z,12Z)) (PMID 12235169); TG(20:3(5Z,8Z,11Z)/24:0/18:3(6Z,9Z,12Z)) (PMID 12235169); TG(20:3(5Z,8Z,11Z)/24:0/20:2n6) (PMID 12235169); TG(20:3(5Z,8Z,11Z)/24:0/20:3n6) (PMID 12235169); TG(20:3(5Z,8Z,11Z)/24:0/20:4(5Z,8Z,11Z,14Z)) (PMID 12235169); TG(20:3(5Z,8Z,11Z)/24:0/22:2(13Z,16Z)) (PMID 12235169); TG(20:3(5Z,8Z,11Z)/24:0/22:4(7Z,10Z,13Z,16Z)) (PMID 12235169); TG(20:3(5Z,8Z,11Z)/24:0/22:5(4Z,7Z,10Z,13Z,16Z)) (PMID 12235169); TG(20:3(5Z,8Z,11Z)/24:0/18:3(9Z,12Z,15Z)) (PMID 12235169); TG(20:3(5Z,8Z,11Z)/24:0/18:4(6Z,9Z,12Z,15Z)) (PMID 12235169); TG(20:3(5Z,8Z,11Z)/24:0/20:4(8Z,11Z,14Z,17Z)) (PMID 12235169); TG(20:3(5Z,8Z,11Z)/24:0/20:5(5Z,8Z,11Z,14Z,17Z)) (PMID 12235169); TG(20:3(5Z,8Z,11Z)/24:0/22:5(7Z,10Z,13Z,16Z,19Z)) (PMID 12235169); TG(20:3(5Z,8Z,11Z)/24:0/22:6(4Z,7Z,10Z,13Z,16Z,19Z)) (PMID 12235169); TG(20:3(5Z,8Z,11Z)/24:0/O-18:0) (PMID 12235169); TG(20:3(5Z,8Z,11Z)/14:1(9Z)/20:3(5Z,8Z,11Z)) (PMID 12235169); TG(20:3(5Z,8Z,11Z)/14:1(9Z)/22:1(13Z)) (PMID 12235169); TG(20:3(5Z,8Z,11Z)/14:1(9Z)/24:1(15Z)) (PMID 12235169); TG(20:3(5Z,8Z,11Z)/14:1(9Z)/18:2(9Z,12Z)) (PMID 12235169); TG(20:3(5Z,8Z,11Z)/14:1(9Z)/18:3(6Z,9Z,12Z)) (PMID 12235169); TG(20:3(5Z,8Z,11Z)/14:1(9Z)/20:2n6) (PMID 12235169); TG(20:3(5Z,8Z,11Z)/14:1(9Z)/20:3n6) (PMID 12235169); TG(20:3(5Z,8Z,11Z)/14:1(9Z)/20:4(5Z,8Z,11Z,14Z)) (PMID 12235169); TG(20:3(5Z,8Z,11Z)/14:1(9Z)/22:2(13Z,16Z)) (PMID 12235169); TG(20:3(5Z,8Z,11Z)/14:1(9Z)/22:4(7Z,10Z,13Z,16Z)) (PMID 12235169); TG(20:3(5Z,8Z,11Z)/14:1(9Z)/22:5(4Z,7Z,10Z,13Z,16Z)) (PMID 12235169); TG(20:3(5Z,8Z,11Z)/14:1(9Z)/18:3(9Z,12Z,15Z)) (PMID 12235169); TG(20:3(5Z,8Z,11Z)/14:1(9Z)/18:4(6Z,9Z,12Z,15Z)) (PMID 12235169); TG(20:3(5Z,8Z,11Z)/14:1(9Z)/20:4(8Z,11Z,14Z,17Z)) (PMID 12235169); TG(20:3(5Z,8Z,11Z)/14:1(9Z)/20:5(5Z,8Z,11Z,14Z,17Z)) (PMID 12235169); TG(20:3(5Z,8Z,11Z)/14:1(9Z)/22:5(7Z,10Z,13Z,16Z,19Z)) (PMID 12235169); TG(20:3(5Z,8Z,11Z)/14:1(9Z)/22:6(4Z,7Z,10Z,13Z,16Z,19Z)) (PMID 12235169); TG(20:3(5Z,8Z,11Z)/14:1(9Z)/O-18:0) (PMID 12235169); TG(20:3(5Z,8Z,11Z)/16:1(9Z)/20:3(5Z,8Z,11Z)) (PMID 12235169); TG(20:3(5Z,8Z,11Z)/16:1(9Z)/22:1(13Z)) (PMID 12235169); TG(20:3(5Z,8Z,11Z)/16:1(9Z)/24:1(15Z)) (PMID 12235169); TG(20:3(5Z,8Z,11Z)/16:1(9Z)/18:2(9Z,12Z)) (PMID 12235169); TG(20:3(5Z,8Z,11Z)/16:1(9Z)/18:3(6Z,9Z,12Z)) (PMID 12235169); TG(20:3(5Z,8Z,11Z)/16:1(9Z)/20:2n6) (PMID 12235169); TG(20:3(5Z,8Z,11Z)/16:1(9Z)/20:3n6) (PMID 12235169); TG(20:3(5Z,8Z,11Z)/16:1(9Z)/20:4(5Z,8Z,11Z,14Z)) (PMID 12235169); TG(20:3(5Z,8Z,11Z)/16:1(9Z)/22:2(13Z,16Z)) (PMID 12235169); TG(20:3(5Z,8Z,11Z)/16:1(9Z)/22:4(7Z,10Z,13Z,16Z)) (PMID 12235169); TG(20:3(5Z,8Z,11Z)/16:1(9Z)/22:5(4Z,7Z,10Z,13Z,16Z)) (PMID 12235169); TG(20:3(5Z,8Z,11Z)/16:1(9Z)/18:3(9Z,12Z,15Z)) (PMID 12235169); TG(20:3(5Z,8Z,11Z)/16:1(9Z)/18:4(6Z,9Z,12Z,15Z)) (PMID 12235169); TG(20:3(5Z,8Z,11Z)/16:1(9Z)/20:4(8Z,11Z,14Z,17Z)) (PMID 12235169); TG(20:3(5Z,8Z,11Z)/16:1(9Z)/20:5(5Z,8Z,11Z,14Z,17Z)) (PMID 12235169); TG(20:3(5Z,8Z,11Z)/16:1(9Z)/22:5(7Z,10Z,13Z,16Z,19Z)) (PMID 12235169); TG(20:3(5Z,8Z,11Z)/16:1(9Z)/22:6(4Z,7Z,10Z,13Z,16Z,19Z)) (PMID 12235169); TG(20:3(5Z,8Z,11Z)/16:1(9Z)/O-18:0) (PMID 12235169); TG(20:3(5Z,8Z,11Z)/18:1(11Z)/20:3(5Z,8Z,11Z)) (PMID 12235169); TG(20:3(5Z,8Z,11Z)/18:1(11Z)/22:1(13Z)) (PMID 12235169); TG(20:3(5Z,8Z,11Z)/18:1(11Z)/24:1(15Z)) (PMID 12235169); TG(20:3(5Z,8Z,11Z)/18:1(11Z)/18:2(9Z,12Z)) (PMID 12235169); TG(20:3(5Z,8Z,11Z)/18:1(11Z)/18:3(6Z,9Z,12Z)) (PMID 12235169); TG(20:3(5Z,8Z,11Z)/18:1(11Z)/20:2n6) (PMID 12235169); TG(20:3(5Z,8Z,11Z)/18:1(11Z)/20:3n6) (PMID 12235169); TG(20:3(5Z,8Z,11Z)/18:1(11Z)/20:4(5Z,8Z,11Z,14Z)) (PMID 12235169); TG(20:3(5Z,8Z,11Z)/18:1(11Z)/22:2(13Z,16Z)) (PMID 12235169); TG(20:3(5Z,8Z,11Z)/18:1(11Z)/22:4(7Z,10Z,13Z,16Z)) (PMID 12235169); TG(20:3(5Z,8Z,11Z)/18:1(11Z)/22:5(4Z,7Z,10Z,13Z,16Z)) (PMID 12235169); TG(20:3(5Z,8Z,11Z)/18:1(11Z)/18:3(9Z,12Z,15Z)) (PMID 12235169); TG(20:3(5Z,8Z,11Z)/18:1(11Z)/18:4(6Z,9Z,12Z,15Z)) (PMID 12235169); TG(20:3(5Z,8Z,11Z)/18:1(11Z)/20:4(8Z,11Z,14Z,17Z)) (PMID 12235169); TG(20:3(5Z,8Z,11Z)/18:1(11Z)/20:5(5Z,8Z,11Z,14Z,17Z)) (PMID 12235169); TG(20:3(5Z,8Z,11Z)/18:1(11Z)/22:5(7Z,10Z,13Z,16Z,19Z)) (PMID 12235169); TG(20:3(5Z,8Z,11Z)/18:1(11Z)/22:6(4Z,7Z,10Z,13Z,16Z,19Z)) (PMID 12235169); TG(20:3(5Z,8Z,11Z)/18:1(11Z)/O-18:0) (PMID 12235169); TG(20:3(5Z,8Z,11Z)/18:1(9Z)/20:3(5Z,8Z,11Z)) (PMID 12235169); TG(20:3(5Z,8Z,11Z)/18:1(9Z)/22:1(13Z)) (PMID 12235169); TG(20:3(5Z,8Z,11Z)/18:1(9Z)/24:1(15Z)) (PMID 12235169); TG(20:3(5Z,8Z,11Z)/18:1(9Z)/18:2(9Z,12Z)) (PMID 12235169); TG(20:3(5Z,8Z,11Z)/18:1(9Z)/18:3(6Z,9Z,12Z)) (PMID 12235169); TG(20:3(5Z,8Z,11Z)/18:1(9Z)/20:2n6) (PMID 12235169); TG(20:3(5Z,8Z,11Z)/18:1(9Z)/20:3n6) (PMID 12235169); TG(20:3(5Z,8Z,11Z)/18:1(9Z)/20:4(5Z,8Z,11Z,14Z)) (PMID 12235169); TG(20:3(5Z,8Z,11Z)/18:1(9Z)/22:2(13Z,16Z)) (PMID 12235169); TG(20:3(5Z,8Z,11Z)/18:1(9Z)/22:4(7Z,10Z,13Z,16Z)) (PMID 12235169); TG(20:3(5Z,8Z,11Z)/18:1(9Z)/22:5(4Z,7Z,10Z,13Z,16Z)) (PMID 12235169); TG(20:3(5Z,8Z,11Z)/18:1(9Z)/18:3(9Z,12Z,15Z)) (PMID 12235169); TG(20:3(5Z,8Z,11Z)/18:1(9Z)/18:4(6Z,9Z,12Z,15Z)) (PMID 12235169); TG(20:3(5Z,8Z,11Z)/18:1(9Z)/20:4(8Z,11Z,14Z,17Z)) (PMID 12235169); TG(20:3(5Z,8Z,11Z)/18:1(9Z)/20:5(5Z,8Z,11Z,14Z,17Z)) (PMID 12235169); TG(20:3(5Z,8Z,11Z)/18:1(9Z)/22:5(7Z,10Z,13Z,16Z,19Z)) (PMID 12235169); TG(20:3(5Z,8Z,11Z)/18:1(9Z)/22:6(4Z,7Z,10Z,13Z,16Z,19Z)) (PMID 12235169); TG(20:3(5Z,8Z,11Z)/18:1(9Z)/O-18:0) (PMID 12235169); TG(20:3(5Z,8Z,11Z)/20:1(11Z)/20:3(5Z,8Z,11Z)) (PMID 12235169); TG(20:3(5Z,8Z,11Z)/20:1(11Z)/22:1(13Z)) (PMID 12235169); TG(20:3(5Z,8Z,11Z)/20:1(11Z)/24:1(15Z)) (PMID 12235169); TG(20:3(5Z,8Z,11Z)/20:1(11Z)/18:2(9Z,12Z)) (PMID 12235169); TG(20:3(5Z,8Z,11Z)/20:1(11Z)/18:3(6Z,9Z,12Z)) (PMID 12235169); TG(20:3(5Z,8Z,11Z)/20:1(11Z)/20:2n6) (PMID 12235169); TG(20:3(5Z,8Z,11Z)/20:1(11Z)/20:3n6) (PMID 12235169); TG(20:3(5Z,8Z,11Z)/20:1(11Z)/20:4(5Z,8Z,11Z,14Z)) (PMID 12235169); TG(20:3(5Z,8Z,11Z)/20:1(11Z)/22:2(13Z,16Z)) (PMID 12235169); TG(20:3(5Z,8Z,11Z)/20:1(11Z)/22:4(7Z,10Z,13Z,16Z)) (PMID 12235169); TG(20:3(5Z,8Z,11Z)/20:1(11Z)/22:5(4Z,7Z,10Z,13Z,16Z)) (PMID 12235169); TG(20:3(5Z,8Z,11Z)/20:1(11Z)/18:3(9Z,12Z,15Z)) (PMID 12235169); TG(20:3(5Z,8Z,11Z)/20:1(11Z)/18:4(6Z,9Z,12Z,15Z)) (PMID 12235169); TG(20:3(5Z,8Z,11Z)/20:1(11Z)/20:4(8Z,11Z,14Z,17Z)) (PMID 12235169); TG(20:3(5Z,8Z,11Z)/20:1(11Z)/20:5(5Z,8Z,11Z,14Z,17Z)) (PMID 12235169); TG(20:3(5Z,8Z,11Z)/20:1(11Z)/22:5(7Z,10Z,13Z,16Z,19Z)) (PMID 12235169); TG(20:3(5Z,8Z,11Z)/20:1(11Z)/22:6(4Z,7Z,10Z,13Z,16Z,19Z)) (PMID 12235169); TG(20:3(5Z,8Z,11Z)/20:1(11Z)/O-18:0) (PMID 12235169); TG(20:3(5Z,8Z,11Z)/20:3(5Z,8Z,11Z)/20:3(5Z,8Z,11Z)) (PMID 12235169); TG(20:3(5Z,8Z,11Z)/20:3(5Z,8Z,11Z)/22:1(13Z)) (PMID 12235169); TG(20:3(5Z,8Z,11Z)/20:3(5Z,8Z,11Z)/24:1(15Z)) (PMID 12235169); TG(20:3(5Z,8Z,11Z)/20:3(5Z,8Z,11Z)/18:2(9Z,12Z)) (PMID 12235169); TG(20:3(5Z,8Z,11Z)/20:3(5Z,8Z,11Z)/18:3(6Z,9Z,12Z)) (PMID 12235169); TG(20:3(5Z,8Z,11Z)/20:3(5Z,8Z,11Z)/20:2n6) (PMID 12235169); TG(20:3(5Z,8Z,11Z)/20:3(5Z,8Z,11Z)/20:3n6) (PMID 12235169); TG(20:3(5Z,8Z,11Z)/20:3(5Z,8Z,11Z)/20:4(5Z,8Z,11Z,14Z)) (PMID 12235169); TG(20:3(5Z,8Z,11Z)/20:3(5Z,8Z,11Z)/22:2(13Z,16Z)) (PMID 12235169); TG(20:3(5Z,8Z,11Z)/20:3(5Z,8Z,11Z)/22:4(7Z,10Z,13Z,16Z)) (PMID 12235169); TG(20:3(5Z,8Z,11Z)/20:3(5Z,8Z,11Z)/22:5(4Z,7Z,10Z,13Z,16Z)) (PMID 12235169); TG(20:3(5Z,8Z,11Z)/20:3(5Z,8Z,11Z)/18:3(9Z,12Z,15Z)) (PMID 12235169); TG(20:3(5Z,8Z,11Z)/20:3(5Z,8Z,11Z)/18:4(6Z,9Z,12Z,15Z)) (PMID 12235169); TG(20:3(5Z,8Z,11Z)/20:3(5Z,8Z,11Z)/20:4(8Z,11Z,14Z,17Z)) (PMID 12235169); TG(20:3(5Z,8Z,11Z)/20:3(5Z,8Z,11Z)/20:5(5Z,8Z,11Z,14Z,17Z)) (PMID 12235169); TG(20:3(5Z,8Z,11Z)/20:3(5Z,8Z,11Z)/22:5(7Z,10Z,13Z,16Z,19Z)) (PMID 12235169); TG(20:3(5Z,8Z,11Z)/20:3(5Z,8Z,11Z)/22:6(4Z,7Z,10Z,13Z,16Z,19Z)) (PMID 12235169); TG(20:3(5Z,8Z,11Z)/20:3(5Z,8Z,11Z)/O-18:0) (PMID 12235169); TG(20:3(5Z,8Z,11Z)/22:1(13Z)/20:3(5Z,8Z,11Z)) (PMID 12235169); TG(20:3(5Z,8Z,11Z)/22:1(13Z)/22:1(13Z)) (PMID 12235169); TG(20:3(5Z,8Z,11Z)/22:1(13Z)/24:1(15Z)) (PMID 12235169); TG(20:3(5Z,8Z,11Z)/22:1(13Z)/18:2(9Z,12Z)) (PMID 12235169)

Protein: Long-chain fatty acid transport protein 1 (gene SLC27A1, UniProt Q6PCB7, HMDBP03176, locus 19p13.11); also called FATP-1, Fatty acid transport protein 1, Solute carrier family 27 member 1 (part 22 of 38)